One subsystem of AGORA2 Streptococcus agalactiae CCUG 29376, a genome-scale metabolic model of Streptococcus agalactiae CCUG 29376, version 2.01: 10 reactions.

1. Cobinamide adenyltransferase, EC 2.5.1.17
   ATP + Cobinamide + proton ⇌ Adenosyl cobinamide + triphosphate(5-)  (cytosol)

2. Adenosyl cobinamide kinase, EC 2.7.1.156
   Adenosyl cobinamide + ATP → Adenosyl cobinamide phosphate + ADP + proton  (cytosol)

3. Adenosyl cobinamide phosphate guanyltransferase, EC 2.7.1.156
   Adenosyl cobinamide phosphate + GTP + proton → Adenosine-GDP-cobinamide + Diphosphate  (cytosol)

4. Adenosylcobalamin 5-phosphate synthase, EC 3.1.3.73
   Adenosine-GDP-cobinamide + N1-(alpha-D-ribosyl)-5,6-dimethylbenzimidazole → Adenosylcobalamin + GMP + proton  (cytosol)

5. Oxygen Independent coproporphyrinogen-III oxidase, EC 1.3.99.22
   2 S-Adenosyl-L-methionine + Coproporphyrinogen III → 2 Carbon dioxide + 2 5-Deoxyadenosine + 2 L-methionine + Protoporphyrinogen IX  (cytosol)

6. protoporphyrinogen oxidase (anaerobic), EC 1.3.3.4
   3 Fumarate + Protoporphyrinogen IX → Protoporphyrin + 3 Succinate  (cytosol)

7. alpha-ribazole 5-phosphate phosphatase, EC 3.1.3.-
   N1-(5-Phospho-alpha-D-ribosyl)-5,6-dimethylbenzimidazole + Water → hydrogenphosphate + N1-(alpha-D-ribosyl)-5,6-dimethylbenzimidazole  (cytosol)

8. uroporphyrinogen methyltransferase, EC 2.1.1.107
   2 S-Adenosyl-L-methionine + Uroporphyrinogen III → 2 S-Adenosyl-L-homocysteine + dihydrosirohydrochlorin + proton  (cytosol)

9. sirohydrochlorin dehydrogenase (NAD), EC 1.3.1.76, 2.1.1.107
   dihydrosirohydrochlorin + Nicotinamide adenine dinucleotide → proton + Nicotinamide adenine dinucleotide - reduced + sirohydrochlorin  (cytosol)

10. sirohydrochlorin ferrochelatase, EC 2.1.1.107, 1.3.1.76, 4.99.1.4
   Fe2+ + sirohydrochlorin → 3 proton + Siroheme  (cytosol)

Subsystem: Vitamin B12 metabolism